Metabolic pathways - Mycolicibacterium smegmatis INHR2 (part 4 of 10)
KEGG pathway msh01100
Organism: Mycolicibacterium smegmatis INHR2 (Prokaryotes > Bacteria > Actinomycetota > Mycolicibacterium)
The steps and any description are KEGG's general ones. This genome's genes are matched to them by orthology.

## GABA (gamma-Aminobutyrate) shunt (module M00027, complete in this genome)
Step 3: Succinate semialdehyde <=> Succinate. Succinate semialdehyde + NAD+ + H2O <=> Succinate + NADH + H+ (R00713, EC 1.2.1.16). Catalysed by succinate-semialdehyde dehydrogenase / glutarate-semialdehyde dehydrogenase: LI98_02890, LI98_12390, LI98_14975, LI98_16425, LI98_27390, LI98_29245, LI98_31910, LI98_33130. Alternatively: Succinate semialdehyde + NADP+ + H2O <=> Succinate + NADPH + H+ (R00714, EC 1.2.1.16, 1.2.1.79). Catalysed by succinate-semialdehyde dehydrogenase / glutarate-semialdehyde dehydrogenase: LI98_02890, LI98_12390, LI98_14975, LI98_16425, LI98_27390, LI98_29245, LI98_31910, LI98_33130.

## Adenine ribonucleotide biosynthesis, IMP => ADP,ATP (module M00049, complete in this genome)
Step 1: IMP <=> N6-(1,2-Dicarboxyethyl)-AMP. GTP + IMP + L-Aspartate <=> GDP + Orthophosphate + N6-(1,2-Dicarboxyethyl)-AMP (R01135, EC 6.3.4.4). Catalysed by adenylosuccinate synthase: LI98_03770.
Step 2: N6-(1,2-Dicarboxyethyl)-AMP <=> AMP. N6-(1,2-Dicarboxyethyl)-AMP <=> Fumarate + AMP (R01083, EC 4.3.2.2). Catalysed by adenylosuccinate lyase: LI98_28925.
Step 3: AMP <=> ADP. ATP + AMP <=> 2 ADP (R00127, EC 2.7.4.3). Catalysed by adenylate kinase: LI98_07415.
Step 4: ADP <=> ATP. ATP + NDP <=> ADP + Nucleoside triphosphate (R00331, EC 2.7.4.6). Catalysed by nucleoside-diphosphate kinase: LI98_22895.

## Entner-Doudoroff pathway, glucose-6P => glyceraldehyde-3P + pyruvate (module M00008, complete in this genome)
Step 1: beta-D-Glucose 6-phosphate <=> D-Glucono-1,5-lactone 6-phosphate. Reaction R02736 (LI98_01575, LI98_15435), as in step 1 of module M00004.
Step 2: D-Glucono-1,5-lactone 6-phosphate <=> 6-Phospho-D-gluconate. Reaction R02035 (LI98_15425), as in step 2 of module M00004.
Step 3: 6-Phospho-D-gluconate <=> 2-Dehydro-3-deoxy-6-phospho-D-gluconate. 6-Phospho-D-gluconate <=> 2-Dehydro-3-deoxy-6-phospho-D-gluconate + H2O (R02036, EC 4.2.1.12). Catalysed by phosphogluconate dehydratase: LI98_01570.
Step 4: 2-Dehydro-3-deoxy-6-phospho-D-gluconate <=> D-Glyceraldehyde 3-phosphate + Pyruvate (R05605, EC 4.1.2.14). Catalysed by 2-dehydro-3-deoxyphosphogluconate aldolase / (4S)-4-hydroxy-2-oxoglutarate aldolase: LI98_01565, LI98_18830.

## UDP-Glc biosynthesis, Glc => UDP-Glc (module M00549, complete in this genome)
Step 1: alpha-D-Glucose <=> alpha-D-Glucose 6-phosphate. Reaction R01786 (LI98_06795), as in step 1 of module M00001. Alternatively: Reaction R02189 (LI98_13730), as in step 1 of module M00001.
Step 2: alpha-D-Glucose 6-phosphate <=> D-Glucose 1-phosphate. D-Glucose 1-phosphate <=> alpha-D-Glucose 6-phosphate (R00959, EC 5.4.2.2). Catalysed by phosphoglucomutase: LI98_10640.
Step 3: D-Glucose 1-phosphate <=> UDP-glucose. UTP + D-Glucose 1-phosphate <=> Diphosphate + UDP-glucose (R00289, EC 2.7.7.9). Catalysed by UTP--glucose-1-phosphate uridylyltransferase: LI98_27050.

## Glycine cleavage system (module M00621, complete in this genome)
Step 1: Glycine + Lipoylprotein <=> [Protein]-S8-aminomethyldihydrolipoyllysine + CO2 (R03425, EC 1.4.4.2). Catalysed by glycine cleavage system P protein (glycine dehydrogenase): LI98_18120.
Step 2: [Protein]-S8-aminomethyldihydrolipoyllysine + Tetrahydrofolate <=> Dihydrolipoylprotein + 5,10-Methylenetetrahydrofolate + Ammonia (R04125, EC 2.1.2.10). Catalysed by glycine cleavage system T protein (aminomethyltransferase): LI98_21215.
Step 3: Dihydrolipoylprotein <=> Lipoylprotein. Dihydrolipoylprotein + NAD+ <=> Lipoylprotein + NADH + H+ (R03815, EC 1.8.1.4). Catalysed by dihydrolipoyl dehydrogenase: LI98_04490.
Step 4: From the substrate of step 2: Glycine + Tetrahydrofolate <=> Ammonia + 5,10-Methylenetetrahydrofolate. Glycine + Tetrahydrofolate + NAD+ <=> 5,10-Methylenetetrahydrofolate + Ammonia + CO2 + NADH + H+ (R01221, EC 1.4.1.27). Catalysed by glycine cleavage system P protein (glycine dehydrogenase): LI98_18120; dihydrolipoyl dehydrogenase: LI98_04490; glycine cleavage system T protein (aminomethyltransferase): LI98_21215; glycine cleavage system H protein: LI98_18150.

## Leucine biosynthesis, 2-oxoisovalerate => 2-oxoisocaproate (module M00432, complete in this genome)
Step 1: 3-Methyl-2-oxobutanoic acid + Acetyl-CoA <=> alpha-Isopropylmalate. alpha-Isopropylmalate + CoA <=> Acetyl-CoA + 3-Methyl-2-oxobutanoic acid + H2O (R01213, EC 2.3.3.13). Catalysed by 2-isopropylmalate synthase: LI98_31015.
Step 2: alpha-Isopropylmalate => (2R,3S)-3-Isopropylmalate. alpha-Isopropylmalate <=> 2-Isopropylmaleate + H2O (R03968, EC 4.2.1.33). Catalysed by 3-isopropylmalate/(R)-2-methylmalate dehydratase large subunit: LI98_11875, LI98_12475, LI98_33875; 3-isopropylmalate/(R)-2-methylmalate dehydratase small subunit: LI98_11880, LI98_12470, LI98_33870. Then: (2R,3S)-3-Isopropylmalate <=> 2-Isopropylmaleate + H2O (R04001, EC 4.2.1.33). Catalysed by 3-isopropylmalate/(R)-2-methylmalate dehydratase large subunit: LI98_11875, LI98_12475, LI98_33875; 3-isopropylmalate/(R)-2-methylmalate dehydratase small subunit: LI98_11880, LI98_12470, LI98_33870.
Step 3: (2R,3S)-3-Isopropylmalate <=> 4-Methyl-2-oxopentanoate. (2R,3S)-3-Isopropylmalate + NAD+ <=> (2S)-2-Isopropyl-3-oxosuccinate + NADH + H+ (R04426, EC 1.1.1.85). Catalysed by 3-isopropylmalate dehydrogenase: LI98_11835, LI98_16335. Then: 4-Methyl-2-oxopentanoate + CO2 <=> (2S)-2-Isopropyl-3-oxosuccinate (R01652). Non-enzymatic.

## dTDP-L-Rha biosynthesis, Glc-1P => dTDP-L-Rha (module M00793, complete in this genome)
Step 1: D-Glucose 1-phosphate <=> dTDP-glucose. dTTP + D-Glucose 1-phosphate <=> Diphosphate + dTDP-glucose (R02328, EC 2.7.7.24). Catalysed by glucose-1-phosphate thymidylyltransferase: LI98_01925, LI98_29590.
Step 2: dTDP-glucose <=> dTDP-4-oxo-6-deoxy-D-glucose. dTDP-glucose <=> dTDP-4-oxo-6-deoxy-D-glucose + H2O (R06513, EC 4.2.1.46). Catalysed by dTDP-glucose 4,6-dehydratase: LI98_07555.
Step 3: dTDP-4-oxo-6-deoxy-D-glucose <=> dTDP-4-dehydro-beta-L-rhamnose (R06514, EC 5.1.3.13). Catalysed by dTDP-4-dehydrorhamnose 3,5-epimerase: LI98_07550, LI98_29555.
Step 4: dTDP-4-dehydro-beta-L-rhamnose <=> dTDP-L-rhamnose. dTDP-L-rhamnose + NADP+ <=> dTDP-4-dehydro-beta-L-rhamnose + NADPH + H+ (R02777, EC 1.1.1.133). Catalysed by dTDP-4-dehydrorhamnose reductase: LI98_09100.

## Glycogen biosynthesis, glucose-1P => glycogen/starch (module M00854, complete in this genome)
Step 1: D-Glucose 1-phosphate <=> UDP-glucose. Reaction R00289 (LI98_27050), as in step 3 of module M00549.
Step 2: UDP-glucose <=> Amylose. UDP-glucose + Amylose <=> UDP + Amylose (R00292, EC 2.4.1.11). Catalysed by glycogen synthase: LI98_11680.
Step 3: From the substrate of step 1: D-Glucose 1-phosphate <=> ADP-glucose. ATP + D-Glucose 1-phosphate <=> Diphosphate + ADP-glucose (R00948, EC 2.7.7.27). Catalysed by glucose-1-phosphate adenylyltransferase: LI98_25130.
Step 4: ADP-glucose <=> Amylose. Reaction R02421. No gene is listed for this step.
Step 5: Amylose <=> Starch (R02110, EC 2.4.1.18). Catalysed by 1,4-alpha-glucan branching enzyme: LI98_24325; 1,4-alpha-glucan branching enzyme: LI98_11685.

## Lipoic acid biosynthesis, plants and bacteria, octanoyl-ACP => dihydrolipoyl-E2/H (module M00881, complete in this genome)
Step 1: Octanoyl-[acp] <=> [Lipoyl-carrier protein E2]-N6-octanoyl-L-lysine. Octanoyl-[acp] + Lipoyl-carrier protein E2 <=> [Lipoyl-carrier protein E2]-N6-octanoyl-L-lysine + Acyl-carrier protein (R12427, EC 2.3.1.181). Catalysed by lipoyl(octanoyl) transferase: LI98_21250.
Step 2: [Lipoyl-carrier protein E2]-N6-octanoyl-L-lysine <=> Enzyme N6-(dihydrolipoyl)lysine. [Lipoyl-carrier protein E2]-N6-octanoyl-L-lysine + [Fe-S] cluster scaffold protein carrying a [4Fe-4S]2+ cluster + 2 S-Adenosyl-L-methionine + 2 Reduced [2Fe-2S] ferredoxin + 8 H+ <=> Enzyme N6-(dihydrolipoyl)lysine + [Fe-S] cluster scaffold protein + 2 Hydrogen sulfide + 4 Fe2+ + 2 L-Methionine + 2 5'-Deoxyadenosine + 2 Oxidized [2Fe-2S] ferredoxin (R12423, EC 2.8.1.8). Catalysed by lipoyl synthase: LI98_21255.
Step 3: From the substrate of step 1: Octanoyl-[acp] <=> [Glycine cleavage system H]-N6-octanoyl-L-lysine. Octanoyl-[acp] + Glycine cleavage system H <=> [Glycine cleavage system H]-N6-octanoyl-L-lysine + Acyl-carrier protein (R12428, EC 2.3.1.181). Catalysed by lipoyl(octanoyl) transferase: LI98_21250.
Step 4: [Glycine cleavage system H]-N6-octanoyl-L-lysine <=> Dihydrolipoylprotein. [Glycine cleavage system H]-N6-octanoyl-L-lysine + [Fe-S] cluster scaffold protein carrying a [4Fe-4S]2+ cluster + 2 S-Adenosyl-L-methionine + 2 Reduced [2Fe-2S] ferredoxin + 8 H+ <=> Dihydrolipoylprotein + [Fe-S] cluster scaffold protein + 2 Hydrogen sulfide + 4 Fe2+ + 2 L-Methionine + 2 5'-Deoxyadenosine + 2 Oxidized [2Fe-2S] ferredoxin (R12424, EC 2.8.1.8). Catalysed by lipoyl synthase: LI98_21255.

## Proline metabolism (module M00972, complete in this genome)
Step 1: L-Ornithine <=> L-Glutamate 5-semialdehyde. L-Ornithine + 2-Oxoglutarate <=> L-Glutamate 5-semialdehyde + L-Glutamate (R00667, EC 2.6.1.13). Catalysed by ornithine--oxo-acid transaminase: rocD (LI98_07045).
Step 2: L-Glutamate 5-semialdehyde <=> (S)-1-Pyrroline-5-carboxylate. L-Glutamate 5-semialdehyde <=> (S)-1-Pyrroline-5-carboxylate + H2O (R03314). Non-enzymatic.
Step 3: (S)-1-Pyrroline-5-carboxylate <=> L-Proline. L-Proline + NAD+ <=> (S)-1-Pyrroline-5-carboxylate + NADH + H+ (R01248, EC 1.5.1.2). Catalysed by pyrroline-5-carboxylate reductase: LI98_04680. Alternatively: L-Proline + NADP+ <=> (S)-1-Pyrroline-5-carboxylate + NADPH + H+ (R01251, EC 1.5.1.2). Catalysed by pyrroline-5-carboxylate reductase: LI98_04680.
Step 4: L-Proline <=> (S)-1-Pyrroline-5-carboxylate. L-Proline + Quinone <=> (S)-1-Pyrroline-5-carboxylate + Hydroquinone (R01253, EC 1.5.5.2). Catalysed by proline dehydrogenase: LI98_25310.

## Guanine ribonucleotide degradation, GMP => Urate (module M00959, complete in this genome)
Step 1: GMP <=> Guanosine. GMP + H2O <=> Guanosine + Orthophosphate (R01227, EC 3.1.3.5). Catalysed by 5'-nucleotidase: LI98_12200; 5'/3'-nucleotidase: LI98_33710.
Step 2: Guanosine <=> Guanine. Guanosine + Orthophosphate <=> Guanine + alpha-D-Ribose 1-phosphate (R02147, EC 2.4.2.1). Catalysed by purine-nucleoside phosphorylase: LI98_08495; purine-nucleoside/S-methyl-5'-thioadenosine phosphorylase / adenosine deaminase: LI98_20940.
Step 3: Guanine <=> Xanthine. Guanine + H2O <=> Xanthine + Ammonia (R01676, EC 3.5.4.3). Catalysed by guanine deaminase: LI98_06465.
Step 4: Xanthine <=> Urate. Reaction R02103 (LI98_03395, LI98_04325, LI98_03400, LI98_04330, LI98_03405, LI98_04335), as in step 1 of module M00546.

## Serine biosynthesis, glycerate-3P => serine (module M00020, complete in this genome)
Step 1: 3-Phospho-D-glycerate <=> 3-Phosphonooxypyruvate. 3-Phospho-D-glycerate + NAD+ <=> 3-Phosphonooxypyruvate + NADH + H+ (R01513, EC 1.1.1.95). Catalysed by D-3-phosphoglycerate dehydrogenase / 2-oxoglutarate reductase: LI98_11830.
Step 2: 3-Phosphonooxypyruvate <=> O-Phospho-L-serine. O-Phospho-L-serine + 2-Oxoglutarate <=> 3-Phosphonooxypyruvate + L-Glutamate (R04173, EC 2.6.1.52). Catalysed by phosphoserine aminotransferase: LI98_28115.
Step 3: O-Phospho-L-serine <=> L-Serine. O-Phospho-L-serine + H2O <=> L-Serine + Orthophosphate (R00582, EC 3.1.3.3). Catalysed by phosphoserine phosphatase: LI98_05170, LI98_11550.

## C10-C20 isoprenoid biosynthesis, bacteria (module M00364, complete in this genome)
Step 1: Dimethylallyl diphosphate + Isopentenyl diphosphate <=> Geranyl diphosphate. Dimethylallyl diphosphate + Isopentenyl diphosphate <=> Diphosphate + Geranyl diphosphate (R01658, EC 2.5.1.1). Catalysed by geranylgeranyl diphosphate synthase, type I: LI98_21030.
Step 2: Geranyl diphosphate + Isopentenyl diphosphate <=> trans,trans-Farnesyl diphosphate. Geranyl diphosphate + Isopentenyl diphosphate <=> Diphosphate + trans,trans-Farnesyl diphosphate (R02003, EC 2.5.1.10). Catalysed by geranylgeranyl diphosphate synthase, type I: LI98_21030.
Step 3: trans,trans-Farnesyl diphosphate + Isopentenyl diphosphate <=> Geranylgeranyl diphosphate. trans,trans-Farnesyl diphosphate + Isopentenyl diphosphate <=> Diphosphate + Geranylgeranyl diphosphate (R02061, EC 2.5.1.29). Catalysed by geranylgeranyl diphosphate synthase, type I: LI98_21030.

## Proline biosynthesis, glutamate => proline (module M00015, complete in this genome)
Step 1: L-Glutamate <=> L-Glutamyl 5-phosphate. ATP + L-Glutamate <=> ADP + L-Glutamyl 5-phosphate (R00239, EC 2.7.2.11). Catalysed by glutamate 5-kinase: LI98_22870.
Step 2: L-Glutamyl 5-phosphate <=> L-Glutamate 5-semialdehyde. L-Glutamate 5-semialdehyde + Orthophosphate + NADP+ <=> L-Glutamyl 5-phosphate + NADPH + H+ (R03313, EC 1.2.1.41). Catalysed by glutamate-5-semialdehyde dehydrogenase: proA (LI98_22695).
Step 3: L-Glutamate 5-semialdehyde <=> (S)-1-Pyrroline-5-carboxylate. L-Glutamate 5-semialdehyde <=> (S)-1-Pyrroline-5-carboxylate + H2O (R03314). Non-enzymatic.
Step 4: (S)-1-Pyrroline-5-carboxylate <=> L-Proline. Reaction R01251 (LI98_04680), as in step 3 of module M00972.

## Propanoyl-CoA metabolism, propanoyl-CoA => succinyl-CoA (module M00741, complete in this genome)
Step 1: Propanoyl-CoA <=> (S)-Methylmalonyl-CoA. ATP + Propanoyl-CoA + HCO3- <=> ADP + Orthophosphate + (S)-Methylmalonyl-CoA (R01859, EC 6.4.1.3). Catalysed by acetyl-CoA/propionyl-CoA/long-chain acyl-CoA carboxylase, biotin carboxylase, biotin carboxyl carrier protein: LI98_09010; acetyl-CoA/propionyl-CoA carboxylase carboxyl transferase subunit: LI98_21465; propionyl-CoA/long-chain acyl-CoA carboxylase carboxyl transferase subunit: LI98_09040; acyl-CoA carboxylase epsilon subunit: LI98_09035.
Step 2: (S)-Methylmalonyl-CoA <=> (R)-Methylmalonyl-CoA. (R)-Methylmalonyl-CoA <=> (S)-Methylmalonyl-CoA (R02765, EC 5.1.99.1). Catalysed by methylmalonyl-CoA/ethylmalonyl-CoA epimerase: LI98_24345.
Step 3: (R)-Methylmalonyl-CoA <=> Succinyl-CoA (R00833, EC 5.4.99.2). Catalysed by methylmalonyl-CoA mutase: LI98_15715, LI98_15720; methylmalonyl-CoA mutase, N-terminal domain: LI98_24150; methylmalonyl-CoA mutase, C-terminal domain: LI98_24145.

## Dissimilatory nitrate reduction, nitrate => ammonia (module M00530, complete in this genome)
Step 1: Nitrate <=> Nitrite. Nitrite + Acceptor + H2O <=> Nitrate + Reduced acceptor (R00798, EC 1.7.99.-). Catalysed by nitrate reductase / nitrite oxidoreductase, alpha subunit: LI98_25435; nitrate reductase / nitrite oxidoreductase, beta subunit: narY (LI98_25430); nitrate reductase gamma subunit: LI98_25420. Alternatively: Nitrate + Hydroquinone <=> Nitrite + Quinone + H2O (R09497, EC 1.7.5.1). Catalysed by nitrate reductase / nitrite oxidoreductase, alpha subunit: LI98_25435; nitrate reductase / nitrite oxidoreductase, beta subunit: narY; nitrate reductase gamma subunit: LI98_25420.
Step 2: Nitrite <=> Ammonia. Ammonia + 3 NAD+ + 2 H2O <=> Nitrite + 3 NADH + 3 H+ (R00787, EC 1.7.1.15). Catalysed by nitrite reductase (NADH) large subunit: LI98_02120; nitrite reductase (NADH) small subunit: LI98_02125.

## Pyruvate oxidation, pyruvate => acetyl-CoA (module M00307, complete in this genome)
Step 1: Pyruvate + Thiamin diphosphate => 2-(alpha-Hydroxyethyl)thiamine diphosphate. Pyruvate + Thiamin diphosphate <=> 2-(alpha-Hydroxyethyl)thiamine diphosphate + CO2 (R00014, EC 1.2.4.1, 2.2.1.6). Catalysed by pyruvate dehydrogenase E1 component: LI98_21435; acetolactate synthase I/II/III large subunit: LI98_07435, LI98_11800, LI98_21555, LI98_22080; acetolactate synthase I/III small subunit: LI98_11805.
Step 2: 2-(alpha-Hydroxyethyl)thiamine diphosphate + Enzyme N6-(lipoyl)lysine <=> [Dihydrolipoyllysine-residue acetyltransferase] S-acetyldihydrolipoyllysine + Thiamin diphosphate (R03270, EC 1.2.4.1). Catalysed by pyruvate dehydrogenase E1 component: LI98_21435.
Step 3: [Dihydrolipoyllysine-residue acetyltransferase] S-acetyldihydrolipoyllysine => Acetyl-CoA + Enzyme N6-(dihydrolipoyl)lysine. Acetyl-CoA + Enzyme N6-(dihydrolipoyl)lysine <=> CoA + [Dihydrolipoyllysine-residue acetyltransferase] S-acetyldihydrolipoyllysine (R02569, EC 2.3.1.12). Catalysed by pyruvate dehydrogenase E2 component (dihydrolipoyllysine-residue acetyltransferase): LI98_21240.
Alternative to steps 1-3: Pyruvate <=> Acetyl-CoA. Pyruvate + CoA + NAD+ <=> Acetyl-CoA + CO2 + NADH + H+ (R00209, EC 1.2.1.104). Catalysed by pyruvate dehydrogenase E1 component: LI98_21435; dihydrolipoyl dehydrogenase: LI98_04490; pyruvate dehydrogenase E2 component (dihydrolipoyllysine-residue acetyltransferase): LI98_21240. Alternatively: 2 Reduced ferredoxin + Acetyl-CoA + CO2 + 2 H+ <=> 2 Oxidized ferredoxin + Pyruvate + CoA (R01196, EC 1.2.7.11). Catalysed by 2-oxoglutarate/2-oxoacid ferredoxin oxidoreductase subunit alpha: LI98_22990; 2-oxoglutarate/2-oxoacid ferredoxin oxidoreductase subunit beta: LI98_22985.
Step 4: Enzyme N6-(dihydrolipoyl)lysine <=> Enzyme N6-(lipoyl)lysine. Reaction R07618 (LI98_04490), as in step 6 of module M00009.

## Phosphatidylethanolamine (PE) biosynthesis, PA => PS => PE (module M00093, complete in this genome)
Step 1: Phosphatidate <=> CDP-diacylglycerol. CTP + Phosphatidate <=> Diphosphate + CDP-diacylglycerol (R01799, EC 2.7.7.41). Catalysed by phosphatidate cytidylyltransferase: LI98_12660.
Step 2: CDP-diacylglycerol <=> Phosphatidylserine. CDP-diacylglycerol + L-Serine <=> CMP + Phosphatidylserine (R01800, EC 2.7.8.8). Catalysed by CDP-diacylglycerol---serine O-phosphatidyltransferase: LI98_04275.
Step 3: Phosphatidylserine <=> Phosphatidylethanolamine. Phosphatidylserine <=> Phosphatidylethanolamine + CO2 (R02055, EC 4.1.1.65). Catalysed by phosphatidylserine decarboxylase: LI98_04280.

## GDP-Man biosynthesis, Fru-6P => GDP-Man (module M01000, complete in this genome)
Step 1: D-Fructose 6-phosphate <=> D-Mannose 6-phosphate. D-Mannose 6-phosphate <=> D-Fructose 6-phosphate (R00772, EC 5.3.1.8). Catalysed by mannose-6-phosphate isomerase: LI98_06835, LI98_09155.
Step 2: D-Mannose 6-phosphate <=> D-Mannose 1-phosphate (R01818, EC 5.4.2.8). Catalysed by phosphomannomutase: LI98_08465, manB (LI98_09145).
Step 3: D-Mannose 1-phosphate <=> GDP-mannose. GTP + D-Mannose 1-phosphate <=> Diphosphate + GDP-mannose (R00885, EC 2.7.7.13). Catalysed by mannose-1-phosphate guanylyltransferase: LI98_09110.

## Cysteine biosynthesis, serine => cysteine (module M00021, complete in this genome)
Step 1: L-Serine <=> O-Acetyl-L-serine. L-Serine + Acetyl-CoA <=> O-Acetyl-L-serine + CoA (R00586, EC 2.3.1.30). Catalysed by serine O-acetyltransferase: LI98_29415.
Step 2: O-Acetyl-L-serine + Hydrogen sulfide <=> L-Cysteine. O-Acetyl-L-serine + Hydrogen sulfide <=> L-Cysteine + Acetate (R00897, EC 2.5.1.47). Catalysed by cysteine synthase: LI98_30680.

## Cysteine biosynthesis, homocysteine + serine => cysteine (module M00338, complete in this genome)
Step 1: L-Serine + L-Homocysteine <=> L-Cystathionine. L-Serine + L-Homocysteine <=> L-Cystathionine + H2O (R01290, EC 4.2.1.22). Catalysed by cystathionine beta-synthase: LI98_26070.
Step 2: L-Cystathionine <=> L-Cysteine. L-Cystathionine + H2O <=> L-Cysteine + Ammonia + 2-Oxobutanoate (R01001, EC 4.4.1.1). Catalysed by cystathionine gamma-lyase: LI98_11910.

## Phosphate acetyltransferase-acetate kinase pathway, acetyl-CoA => acetate (module M00579, complete in this genome)
Step 1: Acetyl-CoA <=> Acetyl phosphate. Acetyl-CoA + Orthophosphate <=> CoA + Acetyl phosphate (R00230, EC 2.3.1.8). Catalysed by phosphate acetyltransferase: LI98_03890.
Step 2: Acetyl phosphate <=> Acetate. ATP + Acetate <=> ADP + Acetyl phosphate (R00315, EC 2.7.2.1). Catalysed by acetate kinase: LI98_03895.

## UDP-Galf biosynthesis, UDP-Glc => UDP-Galf (module M01004, complete in this genome)
Step 1: UDP-glucose <=> UDP-alpha-D-galactose (R00291, EC 5.1.3.2). Catalysed by UDP-glucose 4-epimerase: LI98_04695, LI98_29600, LI98_30385.
Step 2: UDP-alpha-D-galactose <=> UDP-alpha-D-galactofuranose (R00505, EC 5.4.99.9). Catalysed by UDP-galactopyranose mutase: LI98_31665.

## Meromycolic acid biosynthesis, initiation and elongation FAS II (KasA and KasB) (module M00886, partly present)
Step 1: Acetyl-CoA <=> Malonyl-CoA. Reaction R00742 (LI98_09570, LI98_09010, LI98_21465), as in step 1 of module M00082.
Step 2: Malonyl-CoA + Acyl-carrier protein <=> Malonyl-[acyl-carrier protein]. Reaction R01626 (LI98_06790, LI98_21445, LI98_23545), as in step 2 of module M00082.
Step 3: Long-chain acyl-CoA + Malonyl-[acyl-carrier protein] => Long-chain 3-oxoacyl-[acyl-carrier protein]. Reaction R13257. No gene is listed for this step.
Step 4: From the product of step 2: Long-chain acyl-[acyl-carrier protein] + Malonyl-[acyl-carrier protein] => Long-chain 3-oxoacyl-[acyl-carrier protein]. Long-chain acyl-[acyl-carrier protein] + Malonyl-[acyl-carrier protein] <=> Long-chain 3-oxoacyl-[acyl-carrier protein] + CO2 + Acyl-carrier protein (R13258, EC 2.3.1.293). Catalysed by meromycolic acid 3-oxoacyl-[acyl-carrier protein] synthase I: LI98_21455.
Step 5: Long-chain 3-oxoacyl-[acyl-carrier protein] => Long-chain (3R)-3-hydroxyacyl-[acyl-carrier protein]. Long-chain (3R)-3-hydroxyacyl-[acyl-carrier protein] + NADP+ <=> Long-chain 3-oxoacyl-[acyl-carrier protein] + NADPH + H+ (R13259, EC 1.1.1.-). Catalysed by meromycolic acid 3-oxoacyl-[acyl-carrier protein] reductase: LI98_15675.
Step 6: Long-chain (3R)-3-hydroxyacyl-[acyl-carrier protein] => Long-chain trans-2-enoyl-[acyl-carrier protein]. Long-chain (3R)-3-hydroxyacyl-[acyl-carrier protein] <=> Long-chain trans-2-enoyl-[acyl-carrier protein] + H2O (R13260, EC 4.2.1.-). Catalysed by meromycolic acid (3R)-3-hydroxyacyl-[acyl-carrier protein] dehydratase HadA: LI98_06680; meromycolic acid (3R)-3-hydroxyacyl-[acyl-carrier protein] dehydratase HadB: LI98_06685.
Step 7: Long-chain trans-2-enoyl-[acyl-carrier protein] => Long-chain acyl-[acyl-carrier protein]. Long-chain acyl-[acyl-carrier protein] + NAD+ <=> Long-chain trans-2-enoyl-[acyl-carrier protein] + NADH + H+ (R13261, EC 1.3.1.118). Catalysed by meromycolic acid enoyl-[acyl-carrier protein] reductase: LI98_15680.
Step 8: From the product of step 2: Very-long-chain acyl-[acyl-carrier protein] + Malonyl-[acyl-carrier protein] => Very-long-chain 3-oxoacyl-[acyl-carrier protein]. Very-long-chain acyl-[acyl-carrier protein] + Malonyl-[acyl-carrier protein] <=> Very-long-chain 3-oxoacyl-[acyl-carrier protein] + CO2 + Acyl-carrier protein (R13262, EC 2.3.1.293). Catalysed by meromycolic acid 3-oxoacyl-[acyl-carrier protein] synthase I: LI98_21455.
Step 9: Very-long-chain 3-oxoacyl-[acyl-carrier protein] => Very-long-chain (3R)-3-hydroxyacyl-[acyl-carrier protein]. Very-long-chain (3R)-3-hydroxyacyl-[acyl-carrier protein] + NADP+ <=> Very-long-chain 3-oxoacyl-[acyl-carrier protein] + NADPH + H+ (R13263, EC 1.1.1.-). Catalysed by meromycolic acid 3-oxoacyl-[acyl-carrier protein] reductase: LI98_15675.
Step 10: Very-long-chain (3R)-3-hydroxyacyl-[acyl-carrier protein] => Very-long-chain trans-2-enoyl-[acyl-carrier protein]. Very-long-chain (3R)-3-hydroxyacyl-[acyl-carrier protein] <=> Very-long-chain trans-2-enoyl-[acyl-carrier protein] + H2O (R13264, EC 4.2.1.-). Catalysed by meromycolic acid (3R)-3-hydroxyacyl-[acyl-carrier protein] dehydratase HadA: LI98_06680; meromycolic acid (3R)-3-hydroxyacyl-[acyl-carrier protein] dehydratase HadB: LI98_06685.
Step 11: Very-long-chain trans-2-enoyl-[acyl-carrier protein] => Very-long-chain acyl-[acyl-carrier protein]. Very-long-chain acyl-[acyl-carrier protein] + NAD+ <=> Very-long-chain trans-2-enoyl-[acyl-carrier protein] + NADH + H+ (R13265, EC 1.3.1.118). Catalysed by meromycolic acid enoyl-[acyl-carrier protein] reductase: LI98_15680.
Step 12: From the product of step 2: Ultra-long-chain mono-unsaturated acyl-[acyl-carrier protein] + Malonyl-[acyl-carrier protein] <=> Ultra-long-chain mono-unsaturated 3-oxo-fatty acyl-[acyl-carrier protein]. Ultra-long-chain mono-unsaturated acyl-[acyl-carrier protein] + Malonyl-[acyl-carrier protein] <=> Ultra-long-chain mono-unsaturated 3-oxo-fatty acyl-[acyl-carrier protein] + CO2 + Acyl-carrier protein (R13266, EC 2.3.1.293). Catalysed by meromycolic acid 3-oxoacyl-[acyl-carrier protein] synthase I: LI98_21455.
Step 13: Ultra-long-chain mono-unsaturated 3-oxo-fatty acyl-[acyl-carrier protein] <=> Ultra-long-chain mono-unsaturated (3R)-3-hydroxyacyl-[acyl-carrier protein]. Ultra-long-chain mono-unsaturated (3R)-3-hydroxyacyl-[acyl-carrier protein] + NADP+ <=> Ultra-long-chain mono-unsaturated 3-oxo-fatty acyl-[acyl-carrier protein] + NADPH + H+ (R13267, EC 1.1.1.-). Catalysed by meromycolic acid 3-oxoacyl-[acyl-carrier protein] reductase: LI98_15675.
Step 14: Ultra-long-chain mono-unsaturated (3R)-3-hydroxyacyl-[acyl-carrier protein] <=> Ultra-long-chain mono-unsaturated trans-2-enoyl-[acyl-carrier protein]. Ultra-long-chain mono-unsaturated (3R)-3-hydroxyacyl-[acyl-carrier protein] <=> Ultra-long-chain mono-unsaturated trans-2-enoyl-[acyl-carrier protein] + H2O (R13268, EC 4.2.1.-). Catalysed by meromycolic acid (3R)-3-hydroxyacyl-[acyl-carrier protein] dehydratase HadA: LI98_06680; meromycolic acid (3R)-3-hydroxyacyl-[acyl-carrier protein] dehydratase HadB: LI98_06685.
Step 15: Ultra-long-chain mono-unsaturated trans-2-enoyl-[acyl-carrier protein] <=> Ultra-long-chain mono-unsaturated acyl-[acyl-carrier protein]. Ultra-long-chain mono-unsaturated acyl-[acyl-carrier protein] + NAD+ <=> Ultra-long-chain mono-unsaturated trans-2-enoyl-[acyl-carrier protein] + NADH + H+ (R13269, EC 1.3.1.118). Catalysed by meromycolic acid enoyl-[acyl-carrier protein] reductase: LI98_15680.
Step 16: From the product of step 2: Ultra-long-chain di-unsaturated acyl-[acyl-carrier protein] + Malonyl-[acyl-carrier protein] <=> Ultra-long-chain di-unsaturated 3-oxo-fatty acyl-[acyl-carrier protein]. Ultra-long-chain di-unsaturated acyl-[acyl-carrier protein] + Malonyl-[acyl-carrier protein] <=> Ultra-long-chain di-unsaturated 3-oxo-fatty acyl-[acyl-carrier protein] + CO2 + Acyl-carrier protein (R13270, EC 2.3.1.294). Catalysed by meromycolic acid 3-oxoacyl-[acyl-carrier protein] synthase II: LI98_05995, LI98_21460.
Step 17: Ultra-long-chain di-unsaturated 3-oxo-fatty acyl-[acyl-carrier protein] <=> Ultra-long-chain di-unsaturated (3R)-3-hydroxyacyl-[acyl-carrier protein]. Ultra-long-chain di-unsaturated (3R)-3-hydroxyacyl-[acyl-carrier protein] + NADP+ <=> Ultra-long-chain di-unsaturated 3-oxo-fatty acyl-[acyl-carrier protein] + NADPH + H+ (R13271, EC 1.1.1.-). Catalysed by meromycolic acid 3-oxoacyl-[acyl-carrier protein] reductase: LI98_15675.
Step 18: Ultra-long-chain di-unsaturated (3R)-3-hydroxyacyl-[acyl-carrier protein] <=> Ultra-long-chain di-unsaturated trans-2-enoyl-[acyl-carrier protein]. Ultra-long-chain di-unsaturated (3R)-3-hydroxyacyl-[acyl-carrier protein] <=> Ultra-long-chain di-unsaturated trans-2-enoyl-[acyl-carrier protein] + H2O (R13272, EC 4.2.1.-). Catalysed by meromycolic acid (3R)-3-hydroxyacyl-[acyl-carrier protein] dehydratase HadB: LI98_06685; meromycolic acid (3R)-3-hydroxyacyl-[acyl-carrier protein] dehydratase HadC: LI98_06690; meromycolic acid (3R)-3-hydroxyacyl-[acyl-carrier protein] dehydratase HadD: LI98_04705.
Step 19: Ultra-long-chain di-unsaturated trans-2-enoyl-[acyl-carrier protein] <=> Ultra-long-chain di-unsaturated acyl-[acyl-carrier protein]. Ultra-long-chain di-unsaturated acyl-[acyl-carrier protein] + NAD+ <=> Ultra-long-chain di-unsaturated trans-2-enoyl-[acyl-carrier protein] + NADH + H+ (R13273, EC 1.3.1.118). Catalysed by meromycolic acid enoyl-[acyl-carrier protein] reductase: LI98_15680.

## Cobalamin biosynthesis, aerobic, uroporphyrinogen III => precorrin 2 => cobyrinate a,c-diamide (module M00925, partly present)
Step 1: Uroporphyrinogen III <=> Precorrin 2. Reaction R03194 (LI98_13035), as in step 6 of module M00846.
Step 2: Precorrin 2 <=> Precorrin 3A. S-Adenosyl-L-methionine + Precorrin 2 <=> S-Adenosyl-L-homocysteine + Precorrin 3A + H+ (R03948, EC 2.1.1.130). Catalysed by precorrin-2 C20-methyltransferase / precorrin-3B C17-methyltransferase: LI98_19250.
Step 3: Precorrin 3A <=> Precorrin 3B. Precorrin 3A + Oxygen + NADH + H+ <=> Precorrin 3B + NAD+ + H2O (R05217, EC 1.14.13.83). Catalysed by precorrin-3B synthase: LI98_19240.
Step 4: Precorrin 3B <=> Precorrin 4. S-Adenosyl-L-methionine + Precorrin 3B <=> S-Adenosyl-L-homocysteine + Precorrin 4 (R05180, EC 2.1.1.131). Catalysed by precorrin-2 C20-methyltransferase / precorrin-3B C17-methyltransferase: LI98_19250.
Step 5: Precorrin 4 <=> Precorrin 5. S-Adenosyl-L-methionine + Precorrin 4 <=> S-Adenosyl-L-homocysteine + Precorrin 5 (R05181, EC 2.1.1.133). Catalysed by precorrin-4/cobalt-precorrin-4 C11-methyltransferase: LI98_19270.
Step 6: Precorrin 5 <=> Precorrin 6X. Precorrin 6X + Acetate + S-Adenosyl-L-homocysteine <=> Precorrin 5 + S-Adenosyl-L-methionine + H2O (R05219, EC 2.1.1.152). Catalysed by precorrin-6A synthase: LI98_27435.
Step 7: Precorrin 6X <=> Precorrin 6Y. Precorrin 6Y + NADP+ <=> Precorrin 6X + NADPH + H+ (R05150, EC 1.3.1.54). Catalysed by precorrin-6A/cobalt-precorrin-6A reductase: LI98_19265.
Step 8: Precorrin 6Y <=> Precorrin 8X. 2 S-Adenosyl-L-methionine + Precorrin 6Y <=> 2 S-Adenosyl-L-homocysteine + Precorrin 8X + CO2 (R05149, EC 2.1.1.132). Catalysed by precorrin-6B C5,15-methyltransferase / cobalt-precorrin-6B C5,C15-methyltransferase: LI98_19275.
Step 9: Precorrin 8X <=> Hydrogenobyrinate (R05177, EC 5.4.99.61). Catalysed by precorrin-8X/cobalt-precorrin-8 methylmutase: LI98_19245.
Step 10: Hydrogenobyrinate <=> Hydrogenobyrinate a,c diamide. Hydrogenobyrinate + 2 L-Glutamine + 2 ATP + 2 H2O <=> Hydrogenobyrinate a,c diamide + 2 Orthophosphate + 2 L-Glutamate + 2 ADP (R05224, EC 6.3.5.9). Catalysed by cobyrinic acid a,c-diamide synthase: LI98_13030.
Step 11: Hydrogenobyrinate a,c diamide <=> Cob(II)yrinate a,c diamide. Hydrogenobyrinate a,c diamide + Cobalt ion + ATP + H2O <=> Cob(II)yrinate a,c diamide + Orthophosphate + ADP + H+ (R05227, EC 6.6.1.2). Catalysed by cobaltochelatase CobN: cobN (LI98_19200).

## Reductive citrate cycle (Arnon-Buchanan cycle) (module M00173, partly present)
Step 1: Acetyl-CoA <=> Pyruvate. Reaction R01196 (LI98_22990, LI98_22985), as in the alternative to steps 1-3 of module M00307.
Step 2: Pyruvate <=> Phosphoenolpyruvate. Reaction R00199 or R00206. No gene is listed for this step.
Step 3: Phosphoenolpyruvate <=> Oxaloacetate. Orthophosphate + Oxaloacetate <=> H2O + Phosphoenolpyruvate + CO2 (R00345, EC 4.1.1.31). Catalysed by phosphoenolpyruvate carboxylase: LI98_15415.
Alternative to steps 2-3: Pyruvate <=> Oxaloacetate. ATP + Pyruvate + HCO3- <=> ADP + Orthophosphate + Oxaloacetate (R00344, EC 6.4.1.1). Catalysed by pyruvate carboxylase: LI98_12000, LI98_32865.
Step 4: Oxaloacetate <=> (S)-Malate. Reaction R00342. No gene is listed for this step.
Step 5: (S)-Malate <=> Fumarate. Reaction R01082 (LI98_14865, aspA), as in step 9 of module M00009.
Step 6: Fumarate <=> Succinate. Reaction R02164 (sdhA, LI98_08345, LI98_08455, LI98_02075, LI98_08340, LI98_08355, LI98_08350), as in step 8 of module M00009.
Step 7: Succinate <=> Succinyl-CoA. Reaction R00405 (LI98_27320, LI98_27325), as in step 7 of module M00009.
